Phenylalanine metabolism in Methyloversatilis universalis FAM5
Subsystem of AGORA 1.03 Methyloversatilis universalis FAM5, a genome-scale metabolic model of Methyloversatilis universalis FAM5. It holds 14 reactions and 22 genes.

reaction | equation | compartment | EC | gene rule | PMID
3-deoxy-D-arabino-heptulosonate 7-phosphate synthetase | D-Erythrose 4-phosphate + H2O + Phosphoenolpyruvate => 2-Dehydro-3-deoxy-D-arabino-heptonate 7-phosphate + phosphate | cytosol | 2.5.1.54 | g.3.peg.688 or g.3.peg.3233 | -
3-dehydroquinate synthase | 2-Dehydro-3-deoxy-D-arabino-heptonate 7-phosphate => 3-Dehydroquinate + phosphate | cytosol | 4.2.3.4 | g.3.peg.515 | -
3-dehydroquinate dehydratase, irreversible | 3-Dehydroquinate => 3-Dehydroshikimate + H2O | cytosol | 4.2.1.10 | g.3.peg.1390 | -
shikimate dehydrogenase | 3-Dehydroshikimate + H+ + NADPH <=> NADP+ + Shikimate | cytosol | 1.1.1.25, 1.1.1.282 | g.3.peg.1423 | -
shikimate kinase | ATP + Shikimate => ADP + H+ + Shikimate 5-phosphate | cytosol | 2.7.1.71 | 1000565.3.peg.1808 | -
3-phosphoshikimate 1-carboxyvinyltransferase | Phosphoenolpyruvate + Shikimate 5-phosphate <=> 5-O-(1-Carboxyvinyl)-3-phosphoshikimate + phosphate | cytosol | 2.5.1.19 | 1000565.3.peg.2559 | -
chorismate synthase | 5-O-(1-Carboxyvinyl)-3-phosphoshikimate => chorismate + phosphate | cytosol | 4.2.3.5 | 1000565.3.peg.255 | -
chorismate mutase | chorismate => Prephenate | cytosol | 5.4.99.5 | 1000565.3.peg.2556 | -
L-arogenate:2-oxoglutarate aminotransferase | L-Arogenate + Oxaloacetate <=> L-aspartate(1-) + Prephenate | cytosol | - | 1000565.3.peg.2057 or 1000565.3.peg.2279 or 1000565.3.peg.2557 or 1000565.3.peg.3599 or 1000565.3.peg.3697 or 1000565.3.peg.3700 or 1000565.3.peg.605 or 1000565.3.peg.718 or 1000565.3.peg.93 | -
prephenate dehydratase | H+ + Prephenate => CO2 + H2O + keto-phenylpyruvate | cytosol | 4.2.1.51, 4.2.1.91 | 1000565.3.peg.2556 | -
Phenylalanine Transaminase | 2-Oxoglutarate + L-phenylalanine <=> L-glutamate(1-) + keto-phenylpyruvate | cytosol | 2.6.1.1, 2.6.1.5, 2.6.1.57 | 1000565.3.peg.2279 or 1000565.3.peg.2557 | -
4-hydroxy-2-oxopentanoate aldolase | 4-Hydroxy-2-oxopentanoate => acetaldehyde + pyruvate | cytosol | 4.1.2, 4.1.2.n4, 4.1.3.39 | ((g.3.peg.2857)) or ((g.3.peg.2857)) | -
L-Phenylalanine Carboxy-Lyase | H+ + L-phenylalanine => CO2 + 2-phenylethanaminium | cytosol | 4.1.1.28, 4.1.1.53 | g.3.peg.2226 or g.3.peg.3505 | -
Quinate:pyrroloquinoline-quinone 5-oxidoreductase | Pyrroloquinoline-quinone + Quinate => 3-Dehydroquinate + Reduced pyrroloquinoline-quinone | cytosol | 1.1.5.8, 1.1.99.25 | g.3.peg.1637 | -